synechocystis (wbryant/incognito): Folate biosynthesis
Organism: Synechocystis sp. PCC 6803
16 reactions and 7 genes.

reaction | equation | compartment | EC | gene rule | PMID
ADCS: 4-amino-4-deoxychorismate synthase | L-Glutamine + chorismate -> L-Glutamate + 4-amino-4-deoxychorismate | cytosol | 2.6.1.85 | - | -
ADCL: 4-aminobenzoate synthase | 4-amino-4-deoxychorismate -> H+ + Pyruvate + 4-Aminobenzoate | cytosol | 4.1.3.38 | slr0887 | -
DHPS: Dihydropteroate synthase | 4-Aminobenzoate + 2-Amino-4-hydroxy-6-hydroxymethyl-7,8-dihydropteridine -> H2O + Dihydropteroate | cytosol | 2.5.1.15 | slr2026 | -
DHFS: dihydrofolate synthase | ATP + L-Glutamate + Dihydropteroate -> ADP + H+ + Phosphate + 7,8-Dihydrofolate | cytosol | 6.3.2.12 | slr2026 | -
DHFR: dihydrofolate reductase | H+ + NADPH + 7,8-Dihydrofolate <-> NADP+ + 5,6,7,8-Tetrahydrofolate | cytosol | 1.5.1.3 | - | -
THFGLUS: Tetrahydrofolate_L-glutamate gamma-ligase (ADP-forming) | ATP + L-Glutamate + 5,6,7,8-Tetrahydrofolate <-> ADP + H+ + Phosphate + Tetrahydrofolyl-[Glu](2) | cytosol | 6.3.2.17 | sll1612 | -
FTHFLi: formate-tetrahydrofolate ligase | ATP + 5,6,7,8-Tetrahydrofolate + Formate -> ADP + Phosphate + 10-Formyltetrahydrofolate | cytosol | 6.3.4.3 | - | -
FOLD3: dihydropteroate synthase | 2-Amino-4-hydroxy-6-hydroxymethyl-7,8-dihydropteridine diphosphate + 4-Aminobenzoate -> Diphosphate + Dihydropteroate | cytosol | 2.5.1.15 | slr1093 | -
MTHFR2: 5,10-methylenetetrahydrofolate reductase (NADH) | 2 H+ + NADH + 5,10-Methylenetetrahydrofolate -> NAD+ + 5-Methyltetrahydrofolate | cytosol | 1.5.1.20 | - | -
MTHFD2i: methylenetetrahydrofolate dehydrogenase (NAD) | NAD+ + 5,10-Methylenetetrahydrofolate -> NADH + 5,10-Methenyltetrahydrofolate | cytosol | 1.5.1.5 | sll0330 | -
GTPCI: GTP cyclohydrolase I | H2O + GTP -> H+ + Formate + 2-Amino-4-hydroxy-6-(erythro-1,2,3-trihydroxypropyl)dihydropteridine triphosphate | cytosol | 3.5.4.16 | slr0426 | -
PTHPS: 6-pyruvoyltetrahydropterin synthase | 2-Amino-4-hydroxy-6-(erythro-1,2,3-trihydroxypropyl)dihydropteridine triphosphate -> Inorganic triphosphate + 6-Pyruvoyl-5,6,7,8-tetrahydropterin | cytosol | 4.2.3.12 | sll1612 | -
DNTPPA: Dihydroneopterin triphosphate pyrophosphatase | H2O + 2-Amino-4-hydroxy-6-(erythro-1,2,3-trihydroxypropyl)dihydropteridine triphosphate -> H+ + Diphosphate + Dihydroneopterin monophosphate | cytosol | 3.1.3.1 | - | -
DNMPPA: Dihydroneopterin monophosphate dephosphorylase | H2O + Dihydroneopterin monophosphate -> Phosphate + Dihydroneopterin | cytosol | 3.6.1, 3.6.1.- | - | -
DHNPA: dihydroneopterin aldolase | Dihydroneopterin -> Glycolaldehyde + 2-Amino-4-hydroxy-6-hydroxymethyl-7,8-dihydropteridine | cytosol | 4.1.2.25 | slr1626 | -
HPPK: 2-amino-4-hydroxy-6-hydroxymethyldihydropteridine diphosphokinase | ATP + 2-Amino-4-hydroxy-6-hydroxymethyl-7,8-dihydropteridine -> H+ + AMP + 2-Amino-4-hydroxy-6-hydroxymethyl-7,8-dihydropteridine diphosphate | cytosol | 2.7.6.3 | slr1093 | -